Nucleotide Salvage Pathway in an organism or community that the file does not name
Subsystem of NT5072 (franciscozorrilla/melanie_screen_GEMs), a genome-scale metabolic model of an organism or community that the file does not name. It holds 110 reactions and 44 genes.
The model file names no subsystems; reactions are grouped by the subsystem or pathway that their identifiers have in BiGG, VMH, KEGG or MetaCyc, so a group may be only a fragment of its pathway.

reaction | equation | compartment | EC | gene rule | PMID
Adenosine deaminase | Adenosine + H+ + H2O => Inosine + Ammonium | cytosol | 3.5.4.4 | NZ_JVGP01000013_1_198 | -
Purine-nucleoside phosphorylase (Inosine) | Inosine + Phosphate <=> Hypoxanthine + Alpha-D-Ribose 1-phosphate | cytosol | 2.4.2.15 | NZ_JVGP01000037_1_200 or NZ_JVGP01000037_1_203 | -
Hypoxanthine phosphoribosyltransferase (Hypoxanthine) | Hypoxanthine + 5-Phospho-alpha-D-ribose 1-diphosphate => IMP + Diphosphate | cytosol | 2.4.2.8 | NZ_JVGP01000019_1_113 | -
Purine-nucleoside phosphorylase (Deoxyinosine) | Deoxyinosine + Phosphate <=> 2-Deoxy-D-ribose 1-phosphate + Hypoxanthine | cytosol | 2.4.2.4 | NZ_JVGP01000037_1_200 or NZ_JVGP01000037_1_203 | -
Deoxyuridine phosphorylase | Deoxyuridine + Phosphate <=> 2-Deoxy-D-ribose 1-phosphate + Uracil | cytosol | 2.4.2.4 | NZ_JVGP01000013_1_68 or NZ_JVGP01000037_1_200 or NZ_JVGP01000037_1_203 | -
Purine-nucleoside phosphorylase (Deoxyadenosine) | Deoxyadenosine + Phosphate <=> 2-Deoxy-D-ribose 1-phosphate + Adenine | cytosol | 2.4.2.1 | NZ_JVGP01000037_1_200 or NZ_JVGP01000037_1_203 | -
Purine-nucleoside phosphorylase (Deoxyguanosine) | Deoxyguanosine + Phosphate <=> 2-Deoxy-D-ribose 1-phosphate + Guanine | cytosol | 2.4.2.4 | NZ_JVGP01000037_1_200 or NZ_JVGP01000037_1_203 | -
Thymidine phosphorylase | Phosphate + Thymidine <=> 2-Deoxy-D-ribose 1-phosphate + Thymine | cytosol | 2.4.2.4 | NZ_JVGP01000013_1_68 | -
Guanine phosphoribosyltransferase | Guanine + 5-Phospho-alpha-D-ribose 1-diphosphate => GMP + Diphosphate | cytosol | 2.4.2.8 | NZ_JVGP01000013_1_202 or NZ_JVGP01000019_1_113 or NZ_JVGP01000032_1_17 | -
Guanylate kinase (GMP:ATP) | ATP + GMP <=> ADP + GDP | cytosol | 2.7.4.8 | NZ_JVGP01000005_1_18 | -
Purine-nucleoside phosphorylase (Guanosine) | Guanosine + Phosphate <=> Guanine + Alpha-D-Ribose 1-phosphate | cytosol | 2.4.2.15 | NZ_JVGP01000037_1_200 or NZ_JVGP01000037_1_203 | -
Purine-nucleoside phosphorylase (Adenosine) | Adenosine + Phosphate <=> Adenine + Alpha-D-Ribose 1-phosphate | cytosol | 2.4.2.1 | NZ_JVGP01000037_1_200 or NZ_JVGP01000037_1_203 | -
Adenine phosphoribosyltransferase | Adenine + 5-Phospho-alpha-D-ribose 1-diphosphate => AMP + Diphosphate | cytosol | 2.4.2.8 | NZ_JVGP01000013_1_202 or NZ_JVGP01000032_1_17 | -
Purine-nucleoside phosphorylase (Xanthosine) | Phosphate + Xanthosine <=> Alpha-D-Ribose 1-phosphate + Xanthine | cytosol | 2.4.2.1 | NZ_JVGP01000037_1_200 or NZ_JVGP01000037_1_203 | -
Pyrimidine-nucleoside phosphorylase (uracil) | Phosphate + Uridine <=> Alpha-D-Ribose 1-phosphate + Uracil | cytosol | 2.4.2.3 | NZ_JVGP01000013_1_68 | -
Uracil phosphoribosyltransferase | 5-Phospho-alpha-D-ribose 1-diphosphate + Uracil => Diphosphate + UMP | cytosol | 2.4.2.9 | NZ_JVGP01000013_1_23 or NZ_JVGP01000033_1_140 | -
5'-nucleotidase (UMP) | H2O + UMP => Phosphate + Uridine | cytosol | 3.1.3.5 | NZ_JVGP01000013_1_12 | -
Uridine kinase  ATPUridine | ATP + Uridine => ADP + H+ + UMP | cytosol | 2.7.1.48 | NZ_JVGP01000013_1_184 | -
UMP kinase | ATP + UMP <=> ADP + UDP | cytosol | 2.7.4.4 | NZ_JVGP01000026_1_18 or NZ_JVGP01000033_1_167 | -
Uridine kinase (GTP:Uridine) | GTP + Uridine => GDP + H+ + UMP | cytosol | 2.7.1.48 | NZ_JVGP01000013_1_184 | -
Xanthine dehydrogenase | H2O + NAD+ + Xanthine => H+ + NADH + Urate | cytosol | 1.17.1.4 | - | -
Xanthine phosphoribosyltransferase | 5-Phospho-alpha-D-ribose 1-diphosphate + Xanthine => Diphosphate + Xanthosine 5'-phosphate | cytosol | 2.4.2.8 | NZ_JVGP01000037_1_130 | -
Adenylate kinase | AMP + ATP <=> 2 ADP | cytosol | 2.7.4.3 | NZ_JVGP01000035_1_117 | -
Adentylate kinase (GTP) | AMP + GTP <=> ADP + GDP | cytosol | 2.7.4.4 | - | -
ADPribose diphosphatase | ADPribose + H2O => AMP + 2 H+ + Alpha-D-Ribose 5-phosphate | cytosol | 3.6.1.13 | NZ_JVGP01000003_1_24 or NZ_JVGP01000012_1_5 or NZ_JVGP01000028_1_34 or NZ_JVGP01000037_1_188 | -
ATP amine hydrolysis (spontaneous) | ATP + H+ + H2O => ITP + Ammonium | cytosol | 3.5.4.18 | none (spontaneous) | -
Adentylate kinase (ITP) | AMP + ITP <=> ADP + IDP | cytosol | - | - | -
Nucleoside-triphosphatase (ITP) | H2O + ITP => H+ + IDP + Phosphate | cytosol | 3.6.1.5 | NZ_JVGP01000032_1_12 | -
Nucleoside triphosphate pyrophosphorylase (itp) | H2O + ITP => H+ + IMP + Diphosphate | cytosol | 3.6.1.8 | NZ_JVGP01000033_1_102 | -
CMP nucleosidase | CMP + H2O => Cytosine + Alpha-D-Ribose 5-phosphate | cytosol | 3.2.2.10 | - | -
Cytosine deaminase | Cytosine + H+ + H2O => Ammonium + Uracil | cytosol | 3.5.4.1 | NZ_JVGP01000003_1_16 | -
Cytidylate kinase (CMP) | ATP + CMP <=> ADP + CDP | cytosol | 2.7.4.25 | NZ_JVGP01000026_1_18 | -
Nucleoside-diphosphate kinase (ATP:CDP) | ATP + CDP <=> ADP + CTP | cytosol | 2.7.4.6 | - | -
Nucleoside-triphosphatase (CTP) | CTP + H2O => CDP + H+ + Phosphate | cytosol | 3.6.1.5 | NZ_JVGP01000032_1_12 | -
Pyruvate kinase(4) | CDP + H+ + Phosphoenolpyruvate => CTP + Pyruvate | cytosol | 2.7.1.40 | - | -
Nucleoside triphosphate pyrophosphorylase (ctp) | CTP + H2O => CMP + H+ + Diphosphate | cytosol | 3.6.1.8 | NZ_JVGP01000013_1_31 | -
Ribonucleoside triphosphate reductase  CTP | CTP + Reduced thioredoxin => DCTP + H2O + Oxidized thioredoxin | cytosol | 1.17.4.2 | NZ_JVGP01000016_1_59 or NZ_JVGP01000019_1_19 or NZ_JVGP01000037_1_63 | -
Nucleoside-diphosphate kinase (ATP:dCDP) | ATP + DCDP <=> ADP + DCTP | cytosol | 2.7.4.6 | - | -
Nucleoside triphosphate pyrophosphorylase (dctp) | DCTP + H2O => DCMP + H+ + Diphosphate | cytosol | 3.6.1.65 | NZ_JVGP01000013_1_31 | -
Cytidylate kinase (dCMP) | ATP + DCMP <=> ADP + DCDP | cytosol | 2.7.4.25 | NZ_JVGP01000026_1_18 | -
5'-nucleotidase (dCMP) | DCMP + H2O => Deoxycytidine + Phosphate | cytosol | 3.1.3.89 | - | -
Deoxycytidine deaminase | Deoxycytidine + H+ + H2O => Deoxyuridine + Ammonium | cytosol | 3.5.4.5 | NZ_JVGP01000013_1_66 | -
Deoxyuridine kinase (ATP:Deoxyuridine) | ATP + Deoxyuridine => ADP + DUMP + H+ | cytosol | 2.7.1.21 | NZ_JVGP01000037_1_125 | -
5'-nucleotidase (dUMP) | DUMP + H2O => Deoxyuridine + Phosphate | cytosol | 3.1.3.89 | NZ_JVGP01000013_1_12 | -
Thymidylate synthase | DUMP + 5,10-Methylenetetrahydrofolate => 7,8-Dihydrofolate + DTMP | cytosol | 2.1.1.45 | NZ_JVGP01000010_1_2 | -
DTMP kinase | ATP + DTMP <=> ADP + DTDP | cytosol | 2.7.4.9 | NZ_JVGP01000033_1_150 | -
Nucleoside-diphosphate kinase (ATP:dTDP) | ATP + DTDP <=> ADP + DTTP | cytosol | 2.7.4.6 | - | -
5'-nucleotidase (dTMP) | DTMP + H2O => Phosphate + Thymidine | cytosol | 3.1.3.89 | NZ_JVGP01000013_1_12 | -
Thymidine kinase (ATP:thymidine) | ATP + Thymidine => ADP + DTMP + H+ | cytosol | 2.7.1.21 | NZ_JVGP01000037_1_125 | -
Uridylate kinase (dUMP) | ATP + DUMP <=> ADP + DUDP | cytosol | 2.7.4.9 | NZ_JVGP01000026_1_18 or NZ_JVGP01000033_1_150 or NZ_JVGP01000033_1_167 | -
Nucleoside-diphosphate kinase (ATP:dUDP) | ATP + DUDP <=> ADP + DUTP | cytosol | 2.7.4.6 | - | -
DUTP diphosphatase | DUTP + H2O => DUMP + H+ + Diphosphate | cytosol | 3.6.1.23 | NZ_JVGP01000020_1_5 | -
Ribonucleoside-triphosphate reductase (CTP) (flavodoxin) | CTP + Flavodoxin (reduced) - obsolete => DCTP + H2O + Flavodoxin (oxidized) - obsolete | cytosol | - | NZ_JVGP01000019_1_16 or NZ_JVGP01000037_1_63 or (NZ_JVGP01000019_1_16 and NZ_JVGP01000037_1_63) | -
Ribonucleoside-triphosphate reductase (CTP) (flavodoxin) | CTP + 2 Flavodoxin reduced + 2 H+ => DCTP + 2 Flavodoxin semi oxidized + H2O | cytosol | - | NZ_JVGP01000037_1_63 or (NZ_JVGP01000019_1_16 and NZ_JVGP01000037_1_63) | -
Ribonucleoside-diphosphate reductase (CDP) | CDP + Reduced thioredoxin => DCDP + H2O + Oxidized thioredoxin | cytosol | 1.17.4.1 | NZ_JVGP01000013_1_145 or NZ_JVGP01000016_1_59 or (NZ_JVGP01000029_1_23 and NZ_JVGP01000029_1_24) | -
Ribonucleoside-diphosphate reductase (CDP) (glutaredoxin) | CDP + Glutaredoxin (reduced) => DCDP + Glutaredoxin (oxidized) + H2O | cytosol | - | NZ_JVGP01000029_1_23 or NZ_JVGP01000029_1_24 or (NZ_JVGP01000029_1_23 and NZ_JVGP01000029_1_24) | -
Deoxyadenylate kinase | ATP + DAMP <=> ADP + DADP | cytosol | 2.7.4.3 | NZ_JVGP01000010_1_6 or NZ_JVGP01000035_1_117 | -
Diguanylate cyclase | 2 GTP => 2 Diphosphate + Cyclic diguanosine monophosphate | cytosol | - | NZ_JVGP01000012_1_100 or NZ_JVGP01000012_1_43 or NZ_JVGP01000027_1_7 | -
GTP amine hydrolysis (spontaneous) | GTP + H+ + H2O => Ammonium + XTP | cytosol | - | none (spontaneous) | -
Nucleoside triphosphate pyrophosphorylase (xtp) | H2O + XTP => H+ + Diphosphate + Xanthosine 5'-phosphate | cytosol | 3.6.1.66 | NZ_JVGP01000033_1_102 | -
Linear diguanylate phosphodiesterase | H2O + 5-Phosphoguanylyl(3->5)guanosine => 2 GMP + H+ | cytosol | - | - | -
Malonic semialdehyde reductase | H+ + Malonate semialdehyde + NADPH => 3-Hydroxypropanoate + NADP+ | cytosol | 1.1.1.298 | NZ_JVGP01000033_1_67 | -
Nucleoside-diphosphate kinase (ATP:GDP) | ATP + GDP <=> ADP + GTP | cytosol | 2.7.4.6 | - | -
Nucleoside-diphosphate kinase (ATP:UDP) | ATP + UDP <=> ADP + UTP | cytosol | 2.7.4.6 | - | -
Ribonucleoside triphosphate reductase  UTP | Reduced thioredoxin + UTP => DUTP + H2O + Oxidized thioredoxin | cytosol | 1.17.4.2 | NZ_JVGP01000016_1_59 or NZ_JVGP01000019_1_19 or NZ_JVGP01000037_1_63 | -
Ribonucleoside-triphosphate reductase (UTP) (flavodoxin) | UTP + Flavodoxin (reduced) - obsolete => DUTP + H2O + Flavodoxin (oxidized) - obsolete | cytosol | - | NZ_JVGP01000019_1_16 or NZ_JVGP01000037_1_63 or (NZ_JVGP01000019_1_16 and NZ_JVGP01000037_1_63) | -
Ribonucleoside-triphosphate reductase (UTP) (flavodoxin) | 2 Flavodoxin reduced + 2 H+ + UTP => DUTP + 2 Flavodoxin semi oxidized + H2O | cytosol | - | NZ_JVGP01000037_1_63 or (NZ_JVGP01000019_1_16 and NZ_JVGP01000037_1_63) | -
Nicotinate-nucleotide adenylyltransferase | ATP + H+ + Nicotinate D-ribonucleotide <=> Deamino-NAD+ + Diphosphate | cytosol | 2.7.7.18 | NZ_JVGP01000012_1_121 | -
5'-nucleotidase (XMP) | H2O + Xanthosine 5'-phosphate => Phosphate + Xanthosine | periplasm | 3.1.3.5 | NZ_JVGP01000033_1_1 | -
5'-nucleotidase (IMP) | H2O + IMP => Inosine + Phosphate | periplasm | 3.1.3.5 | NZ_JVGP01000033_1_1 | -
5'-nucleotidase (UMP) | H2O + UMP => Phosphate + Uridine | periplasm | 3.1.3.5 | NZ_JVGP01000033_1_1 | -
5'-nucleotidase (dCMP) | DCMP + H2O => Deoxycytidine + Phosphate | periplasm | 3.1.3.89 | NZ_JVGP01000033_1_1 | -
5'-nucleotidase (CMP) | CMP + H2O => Cytidine + Phosphate | cytosol | 3.1.3.91 | - | -
Cytidine deaminase | Cytidine + H+ + H2O => Ammonium + Uridine | cytosol | 3.5.4.5 | NZ_JVGP01000013_1_66 | -
ATP:cytidine 5'-phosphotransferase | ATP + Cytidine => ADP + CMP + H+ | cytosol | 2.7.1.48 | NZ_JVGP01000013_1_184 | -
Cytidine kinase (GTP) | Cytidine + GTP => CMP + GDP + H+ | cytosol | 2.7.1.48 | NZ_JVGP01000013_1_184 | -
5'-nucleotidase (CMP) | CMP + H2O => Cytidine + Phosphate | periplasm | 3.1.3.91 | NZ_JVGP01000033_1_1 | -
5'-nucleotidase (dTMP) | DTMP + H2O => Phosphate + Thymidine | periplasm | 3.1.3.89 | NZ_JVGP01000033_1_1 | -
5'-nucleotidase (dAMP) | DAMP + H2O => Deoxyadenosine + Phosphate | cytosol | 3.1.3.89 | - | -
Deoxyadenosine deaminase | Deoxyadenosine + H+ + H2O => Deoxyinosine + Ammonium | cytosol | 3.5.4.4 | NZ_JVGP01000013_1_198 | -
5'-nucleotidase (dAMP) | DAMP + H2O => Deoxyadenosine + Phosphate | periplasm | 3.1.3.89 | NZ_JVGP01000033_1_1 | -
5'-nucleotidase (AMP) | AMP + H2O => Adenosine + Phosphate | periplasm | 3.1.3.5 | NZ_JVGP01000033_1_1 | -
5'-nucleotidase (dGMP) | DGMP + H2O => Deoxyguanosine + Phosphate | periplasm | 3.1.3.89 | NZ_JVGP01000033_1_1 | -
5'-nucleotidase (GMP) | GMP + H2O => Guanosine + Phosphate | periplasm | 3.1.3.5 | NZ_JVGP01000033_1_1 | -
Nucleoside-triphosphatase (GTP) | GTP + H2O => GDP + H+ + Phosphate | cytosol | 3.6.5.6 | NZ_JVGP01000032_1_12 | -
Nucleoside triphosphate pyrophosphorylase (gtp) | GTP + H2O => GMP + H+ + Diphosphate | cytosol | 3.6.1.8 | NZ_JVGP01000019_1_76 | -
Nucleoside triphosphate tripolyhydrolase | GTP + H2O => Guanosine + Inorganic triphosphate | cytosol | - | - | -
Guanosine kinase | ATP + Guanosine => ADP + GMP + H+ | cytosol | 2.7.1.73 | - | -
3',5'-cyclic-nucleotide phosphodiesterase | CAMP + H2O => AMP + H+ | cytosol | 3.1.4.53 | - | -
Pyruvate kinase(2) | H+ + Phosphoenolpyruvate + UDP => Pyruvate + UTP | cytosol | 2.7.1.40 | - | -
Pyruvate kinase(3) | GDP + H+ + Phosphoenolpyruvate => GTP + Pyruvate | cytosol | 2.7.1.40 | - | -
Ribonucleoside-diphosphate reductase (ADP) | ADP + Reduced thioredoxin => DADP + H2O + Oxidized thioredoxin | cytosol | 1.17.4.1 | NZ_JVGP01000013_1_145 or NZ_JVGP01000016_1_59 or NZ_JVGP01000029_1_23 | -
Ribonucleoside-diphosphate reductase (ADP) (glutaredoxin) | ADP + Glutaredoxin (reduced) => DADP + Glutaredoxin (oxidized) + H2O | cytosol | - | NZ_JVGP01000029_1_23 or NZ_JVGP01000029_1_24 or (NZ_JVGP01000029_1_23 and NZ_JVGP01000029_1_24) | -
Ribonucleoside-diphosphate reductase (GDP) | GDP + Reduced thioredoxin => DGDP + H2O + Oxidized thioredoxin | cytosol | 1.17.4.1 | NZ_JVGP01000013_1_145 or NZ_JVGP01000016_1_59 or (NZ_JVGP01000029_1_23 and NZ_JVGP01000029_1_24) | -
Deoxyguanylate kinase (dGMP:ATP) | ATP + DGMP <=> ADP + DGDP | cytosol | 2.7.4.8 | NZ_JVGP01000005_1_18 | -
Nucleoside-diphosphate kinase (ATP:dGDP) | ATP + DGDP <=> ADP + DGTP | cytosol | 2.7.4.6 | - | -
Nucleoside triphosphate pyrophosphorylase (dgtp) | DGTP + H2O => DGMP + H+ + Diphosphate | cytosol | 3.6.1.19 | NZ_JVGP01000019_1_76 | -
5'-nucleotidase (dGMP) | DGMP + H2O => Deoxyguanosine + Phosphate | cytosol | 3.1.3.89 | - | -
Ribonucleoside-diphosphate reductase (GDP) (glutaredoxin) | GDP + Glutaredoxin (reduced) => DGDP + Glutaredoxin (oxidized) + H2O | cytosol | - | NZ_JVGP01000029_1_23 or NZ_JVGP01000029_1_24 or (NZ_JVGP01000029_1_23 and NZ_JVGP01000029_1_24) | -
Ribonucleoside-diphosphate reductase (UDP) | Reduced thioredoxin + UDP => DUDP + H2O + Oxidized thioredoxin | cytosol | 1.17.4.1 | NZ_JVGP01000013_1_145 or NZ_JVGP01000016_1_59 or NZ_JVGP01000029_1_23 | -
Ribonucleoside-diphosphate reductase (UDP) (glutaredoxin) | Glutaredoxin (reduced) + UDP => DUDP + Glutaredoxin (oxidized) + H2O | cytosol | - | NZ_JVGP01000029_1_23 or NZ_JVGP01000029_1_24 or (NZ_JVGP01000029_1_23 and NZ_JVGP01000029_1_24) | -
Ribonucleoside triphosphate reductase  ATP | ATP + Reduced thioredoxin => DATP + H2O + Oxidized thioredoxin | cytosol | 1.17.4.2 | NZ_JVGP01000016_1_59 or NZ_JVGP01000019_1_19 or NZ_JVGP01000037_1_63 | -
DATP amine hydrolysis (spontaneous) | DATP + H+ + H2O => DITP + Ammonium | cytosol | - | none (spontaneous) | -
Nucleoside triphosphate pyrophosphorylase (ditp) | DITP + H2O => DIMP + H+ + Diphosphate | cytosol | 3.6.1.66 | NZ_JVGP01000033_1_102 | -
5'-nucleotidase (dIMP) | DIMP + H2O => Deoxyinosine + Phosphate | cytosol | - | - | -
Ribonucleoside-triphosphate reductase (ATP) (flavodoxin) | ATP + Flavodoxin (reduced) - obsolete => DATP + H2O + Flavodoxin (oxidized) - obsolete | cytosol | - | NZ_JVGP01000019_1_16 or NZ_JVGP01000037_1_63 or (NZ_JVGP01000019_1_16 and NZ_JVGP01000037_1_63) | -
Ribonucleoside-triphosphate reductase (ATP) (flavodoxin) | ATP + 2 Flavodoxin reduced + 2 H+ => DATP + 2 Flavodoxin semi oxidized + H2O | cytosol | - | NZ_JVGP01000037_1_63 or (NZ_JVGP01000019_1_16 and NZ_JVGP01000037_1_63) | -
Ribonucleoside triphosphate reductase  GTP | GTP + Reduced thioredoxin => DGTP + H2O + Oxidized thioredoxin | cytosol | 1.17.4.2 | NZ_JVGP01000016_1_59 or NZ_JVGP01000019_1_19 or NZ_JVGP01000037_1_63 | -
Ribonucleoside-triphosphate reductase (GTP) (flavodoxin) | GTP + Flavodoxin (reduced) - obsolete => DGTP + H2O + Flavodoxin (oxidized) - obsolete | cytosol | - | NZ_JVGP01000019_1_16 or NZ_JVGP01000037_1_63 or (NZ_JVGP01000019_1_16 and NZ_JVGP01000037_1_63) | -
Ribonucleoside-triphosphate reductase (GTP) (flavodoxin) | 2 Flavodoxin reduced + GTP + 2 H+ => DGTP + 2 Flavodoxin semi oxidized + H2O | cytosol | - | NZ_JVGP01000037_1_63 or (NZ_JVGP01000019_1_16 and NZ_JVGP01000037_1_63) | -

Genes: NZ_JVGP01000013_1_198, NZ_JVGP01000035_1_117, NZ_JVGP01000003_1_24, NZ_JVGP01000012_1_5, NZ_JVGP01000028_1_34, NZ_JVGP01000037_1_188, NZ_JVGP01000013_1_202, NZ_JVGP01000032_1_17, NZ_JVGP01000003_1_16, NZ_JVGP01000013_1_66, NZ_JVGP01000013_1_184, NZ_JVGP01000026_1_18, NZ_JVGP01000010_1_6, NZ_JVGP01000005_1_18, NZ_JVGP01000012_1_100, NZ_JVGP01000012_1_43, NZ_JVGP01000027_1_7, NZ_JVGP01000033_1_150, NZ_JVGP01000037_1_125, NZ_JVGP01000013_1_68, NZ_JVGP01000037_1_200, NZ_JVGP01000037_1_203, NZ_JVGP01000020_1_5, NZ_JVGP01000019_1_113, NZ_JVGP01000033_1_67, NZ_JVGP01000012_1_121, NZ_JVGP01000013_1_12, NZ_JVGP01000033_1_1, NZ_JVGP01000032_1_12, NZ_JVGP01000019_1_76, NZ_JVGP01000033_1_102, NZ_JVGP01000013_1_31, NZ_JVGP01000013_1_145, NZ_JVGP01000016_1_59, NZ_JVGP01000029_1_23, NZ_JVGP01000029_1_24, NZ_JVGP01000019_1_19, NZ_JVGP01000037_1_63, NZ_JVGP01000019_1_16, NZ_JVGP01000010_1_2, NZ_JVGP01000033_1_167, NZ_JVGP01000013_1_23, NZ_JVGP01000033_1_140, NZ_JVGP01000037_1_130